nitric oxide biosynthesis I (plants) in an organism or community that the file does not name
Subsystem of L_lactis_310 (DriesClose/Validation-PaRMMoSaHN), a genome-scale metabolic model of an organism or community that the file does not name. It holds 4 reactions and 1 gene.

reaction | equation | compartment | EC | gene rule | PMID
rxn00399_c0: L-Arginine,NADPH:oxygen oxidoreductase (nitric-oxide-forming) | 3 O2 + NADPH + 2 L-Arginine => 2 H2O + H+ + NADP + 2 Citrulline + 2 NO | cytosol | 1.14.13.39 | MAHDIM_01740 | -
rxn00400_c0: L-Arginine,NADPH:oxygen oxidoreductase (N-(omega)-hydroxyarginine-forming) | H+ + O2 + NADPH + L-Arginine => H2O + NADP + N-(omega)-Hydroxyarginine | cytosol | 1.14.13.39 | MAHDIM_01740 | -
rxn00082_c0: N-(omega)-Hydroxyarginine,NADPH:oxygen oxidoreductase | 2 O2 + NADPH + 2 N-(omega)-Hydroxyarginine => 2 H2O + H+ + NADP + 2 Citrulline + 2 NO | cytosol | 1.14.13.39 | MAHDIM_01740 | -
rxn14058_c0: L-Arginine,NADPH:oxygen oxidoreductase (nitric-oxide-forming) | H+ + 4 O2 + 3 NADPH + 2 L-Arginine => 4 H2O + 3 NADP + 2 Citrulline + 2 NO | cytosol | 1.14.13.39 | MAHDIM_01740 | -